One subsystem of EMBL GEMs Rhodococcus erythropolis CCM2595, a genome-scale metabolic model of Rhodococcus erythropolis CCM2595: 5 reactions and 5 genes.
The model file names no subsystems; reactions are grouped by the subsystem or pathway that their identifiers have in BiGG, VMH, KEGG or MetaCyc, so a group may be only a fragment of its pathway.

1. Benzyl alcohol dehydrogenase, EC 1.1.1.90
   Nicotinamide adenine dinucleotide + Benzyl alcohol <=> H+ + Nicotinamide adenine dinucleotide - reduced + Benzaldehyde  (cytosol)
   Genes: WP_024487289.1

2. Benzaldehyde dehydrogenase, EC 1.2.1.29
   H2O + Nicotinamide adenine dinucleotide + Benzaldehyde => 2 H+ + Nicotinamide adenine dinucleotide - reduced + Benzoate  (cytosol)
   Genes: WP_020971149.1

3. Succinyl:benzoate CoA transferase
   4 H+ + Succinyl-CoA + Benzoate <=> Succinate + Benzoyl-CoA  (cytosol)

4. Succinyl:4-hydroxybenzoate CoA transferase
   4-Hydroxybenzoate + Succinyl-CoA <=> Succinate + 4 hydroxybenoyl CoA  (cytosol)

5. 4-hydroxybenzoylCoA reducatse
   6 H+ + 4 hydroxybenoyl CoA + Ferredoxin (reduced form 4:2) => H2O + Benzoyl-CoA + Ferredoxin (oxidized form 4:2)  (cytosol)
   Genes: WP_019746091.1 and WP_020969189.1 and WP_020971404.1

Subsystem: Aromatic Compound degradation